gallate degradation III (anaerobic) in an organism or community that the file does not name
Subsystem of GCA_006742065.1 (dienerlab/2026_strain_course), a genome-scale metabolic model of an organism or community that the file does not name. It holds 16 reactions and 13 genes.

1. ATP:propanoate phosphotransferase (rxn00985_c0), EC 2.7.2.7, 2.7.2.1, 2.7.2.15, 2.7.2.14
   ATP + Propionate <=> ADP + Propionyl phosphate  (cytosol)
   Genes: AP019716_1_2448

2. lactoyl-CoA:propanoate CoA-transferase (rxn01056_c0), EC 2.8.3.1
   Propionate + Lactoyl-CoA <=> H+ + L-Lactate + Propionyl-CoA  (cytosol)
   Genes: AP019716_1_1292 or AP019716_1_2257

3. Acetyl-CoA:propanoate CoA-transferase (rxn00677_c0), EC 2.8.3.1
   Acetyl-CoA + Propionate <=> Acetate + Propionyl-CoA  (cytosol)
   Genes: AP019716_1_1292 or AP019716_1_2257

4. ATP:acetate phosphotransferase (rxn00225_c0), EC 2.7.2.7, 2.7.2.1, 2.7.2.15, 2.7.2.14
   ATP + Acetate <=> ADP + Acetylphosphate  (cytosol)
   Genes: AP019716_1_2448

5. acetyl-CoA:phosphate acetyltransferase (rxn00173_c0), EC 2.3.1.8
   Phosphate + Acetyl-CoA <=> CoA + Acetylphosphate  (cytosol)
   Genes: AP019716_1_225 or AP019716_1_2449

6. Butanoyl-CoA:acetate CoA-transferase (rxn00875_c0), EC 2.8.3.1, 2.8.3.8
   Acetate + Butyryl-CoA <=> Acetyl-CoA + Butyrate  (cytosol)
   Genes: AP019716_1_1292 or AP019716_1_2257

7. Acetoacetyl-CoA:acetate CoA-transferase (rxn00990_c0), EC 2.8.3.1, 2.8.3.8
   Acetate + Acetoacetyl-CoA <=> Acetyl-CoA + Acetoacetate  (cytosol)
   Genes: AP019716_1_1265 or AP019716_1_303

8. rxn03798 (rxn03798_c0), EC 2.8.3.1
   Acetate + Lactoyl-CoA <=> H+ + Acetyl-CoA + L-Lactate  (cytosol)
   Genes: AP019716_1_1292 or AP019716_1_2257

9. 3-hydroxy-5-oxohexanoyl-CoA:acetate CoA-transferase (rxn07623_c0), EC 2.8.3.1, 2.8.3.8
   H+ + Acetyl-CoA + 3-Hydroxy-5-oxohexanoate <=> Acetate + 3-Hydroxy-5-oxohexanoyl-CoA  (cytosol)
   Genes: AP019716_1_1292 or AP019716_1_2257

10. Acyl-CoA:acetate CoA-transferase (rxn05833_c0), EC 2.8.3.1, 2.8.3.8
   Acetate + Acyl-CoA => H+ + Acetyl-CoA + Alkanate  (cytosol)
   Genes: AP019716_1_1292 or AP019716_1_2257

11. Acetyl-CoA:hexanoate-CoA transferase (rxn08733_c0), EC 2.8.3.1, 2.8.3.8
   Acetyl-CoA + Hexanoate <=> Acetate + Hexanoyl-CoA  (cytosol)
   Genes: AP019716_1_1292 or AP019716_1_2257

12. (S)-3-Hydroxybutanoyl-CoA hydro-lyase (rxn02167_c0), EC 4.2.1.55
   (S)-3-Hydroxybutyryl-CoA <=> H2O + Crotonyl-CoA  (cytosol)
   Genes: AP019716_1_317

13. (3R)-3-Hydroxybutanoyl-CoA hydro-lyase (rxn02168_c0), EC 4.2.1.55
   (R)-3-Hydroxybutanoyl-CoA <=> H2O + Crotonyl-CoA  (cytosol)
   Genes: AP019716_1_317

14. rxn03874 (rxn03874_c0), EC 4.2.1.55
   H2O + H+ + Crotonyl-CoA <=> 3-Hydroxybutanoyl-CoA  (cytosol)
   Genes: AP019716_1_317

15. Butyryl-CoA dehydrogenase (Etf complex) (rxn90001_c0), EC 1.3.1.109
   2 NADH + Crotonyl-CoA + 2 Oxidizedferredoxin => 2 NAD + Butyryl-CoA + 2 Reducedferredoxin  (cytosol)
   Genes: AP019716_1_2100 or AP019716_1_293 or AP019716_1_319 or AP019716_1_320

16. Gallate carboxy-lyase (rxn02324_c0), EC 4.1.1.59
   H+ + Gallate => CO2 + Pyrogallol  (cytosol)
   Genes: AP019717_1_447

Genes: AP019716_1_225, AP019716_1_2449, AP019716_1_2448, AP019716_1_1292, AP019716_1_2257, AP019716_1_1265, AP019716_1_303, AP019716_1_317, AP019717_1_447, AP019716_1_2100, AP019716_1_293, AP019716_1_319, AP019716_1_320